Pathway: Butanoate metabolism - Salmonella enterica subsp. enterica serovar Javiana
KEGG pathway senj00650
Organism: Salmonella enterica subsp. enterica serovar Javiana (Prokaryotes > Bacteria > Enterobacteria > Salmonella)
Derived from the reference map by orthology, which does not show that the pathway is active here.
Class: Metabolism > Carbohydrate metabolism

## Reactions
- Acetyl-CoA <=> Acetoacetyl-CoA. 2 Acetyl-CoA <=> CoA + Acetoacetyl-CoA (R00238, EC 2.3.1.9). Catalysed by acetyl-CoA C-acetyltransferase: CFSAN001992_18475.
- Acetoacetyl-CoA <=> Acetoacetate. Acetoacetyl-CoA + Acetate <=> Acetoacetate + Acetyl-CoA (R01359, EC 2.8.3.8). Catalysed by acetate CoA-transferase: CFSAN001992_04810.
- Succinate <=> Fumarate. Quinone + Succinate <=> Hydroquinone + Fumarate (R02164, EC 1.3.5.1). Catalysed by succinate dehydrogenase flavoprotein subunit: sdhA (CFSAN001992_07720); succinate dehydrogenase iron-sulfur subunit: sdhB (CFSAN001992_07715); succinate dehydrogenase cytochrome b subunit: sdhC (CFSAN001992_07730); succinate dehydrogenase membrane anchor subunit: sdhD (CFSAN001992_07725); succinate dehydrogenase flavoprotein subunit: CFSAN001992_12140; succinate dehydrogenase iron-sulfur subunit: CFSAN001992_12145.
- Butanal => Butanoyl-CoA. Butanal + CoA + NAD+ <=> Butanoyl-CoA + NADH + H+ (R01172, EC 1.2.1.10). Catalysed by acetaldehyde dehydrogenase / alcohol dehydrogenase: CFSAN001992_02715.
- Butanoyl-CoA <=> Butanoic acid. Butanoyl-CoA + Acetate <=> Butanoic acid + Acetyl-CoA (R01179, EC 2.8.3.8). Catalysed by acetate CoA-transferase: CFSAN001992_04810.
- Crotonoyl-CoA <=> (S)-3-Hydroxybutanoyl-CoA. (S)-3-Hydroxybutanoyl-CoA <=> Crotonoyl-CoA + H2O (R03026, EC 4.2.1.17). Catalysed by 3-hydroxyacyl-CoA dehydrogenase / enoyl-CoA hydratase / 3-hydroxybutyryl-CoA epimerase: fadJ (CFSAN001992_21645); 3-hydroxyacyl-CoA dehydrogenase / enoyl-CoA hydratase / 3-hydroxybutyryl-CoA epimerase / enoyl-CoA isomerase: fadB (CFSAN001992_13770).
- (S)-3-Hydroxybutanoyl-CoA <=> Acetoacetyl-CoA. (S)-3-Hydroxybutanoyl-CoA + NAD+ <=> Acetoacetyl-CoA + NADH + H+ (R01975, EC 1.1.1.35). Catalysed by 3-hydroxyacyl-CoA dehydrogenase / enoyl-CoA hydratase / 3-hydroxybutyryl-CoA epimerase: fadJ; 3-hydroxyacyl-CoA dehydrogenase / enoyl-CoA hydratase / 3-hydroxybutyryl-CoA epimerase / enoyl-CoA isomerase: fadB.
- (S)-3-Hydroxybutanoyl-CoA <=> (R)-3-Hydroxybutanoyl-CoA (R03276, EC 5.1.2.3). Catalysed by 3-hydroxyacyl-CoA dehydrogenase / enoyl-CoA hydratase / 3-hydroxybutyryl-CoA epimerase: fadJ; 3-hydroxyacyl-CoA dehydrogenase / enoyl-CoA hydratase / 3-hydroxybutyryl-CoA epimerase / enoyl-CoA isomerase: fadB.
- Glutaconyl-1-CoA => Crotonoyl-CoA. Glutaconyl-1-CoA <=> Crotonoyl-CoA + CO2 (R03028, EC 1.3.8.6, 7.2.4.5). Catalysed by carboxybiotin decarboxylase: CFSAN001992_10760, CFSAN001992_16795.

## Other genes on the map
- CFSAN001992_12150: fumarate reductase subunit
